bin18_SPAdes_re-assembly_contigs.fa_assembly.RAST.mdl (vicru93/Community-scale-metabolic-modelling-in-AD): superpathway of chorismate metabolism
Organism: an organism or community that the file does not name
4 reactions and 1 gene.
The model file names no subsystems; reactions are grouped by the subsystem or pathway that their identifiers have in BiGG, VMH, KEGG or MetaCyc, so a group may be only a fragment of its pathway.

reaction | equation | compartment | EC | gene rule | PMID
GTP 7,8-8,9-dihydrolase | H2O + GTP → Formate + H+ + 7,8-Dihydroneopterin 3'-triphosphate | cytosol | 3.5.4.16 | bin18_SPAdes_re-assembly_contigs.fa_assembly.RAST.CDS.2059 | -
1,4-dihydroxy-2-naphthoate octaprenyltransferase | 1-4-Dihydroxy-2-naphthoate + Farnesylfarnesylgeraniol → CO2 + PPi + 2-Demethylmenaquinol 8 | cytosol | 2.5.1.74 | - | -
5-demethylubiquinone-8 methyltransferase | 2-Octaprenyl-3-methyl-5-hydroxy-6-methoxy-1,4-benzoquinol + S-Adenosyl-L-methionine → S-Adenosyl-homocysteine + H+ + Ubiquinol-8 | cytosol | 2.1.1.64 | - | -
2-Octaprenyl-6-methoxy-benzoquinol methylase | S-Adenosyl-L-methionine + 2-Octaprenyl-6-methoxy-1,4-benzoquinol → S-Adenosyl-homocysteine + H+ + 2-Octaprenyl3-methyl-6-methoxy- 1,4-benzoquinol | cytosol | 2.1.1.201 | - | -